purine deoxyribonucleosides salvage in an organism or community that the file does not name
Subsystem of BO (cumbof/muODE), a genome-scale metabolic model of an organism or community that the file does not name. It holds 16 reactions and 4 genes.

reaction | equation | compartment | EC | gene rule | PMID
ATP:2'-deoxy-5-hydroxymethylcytidine-5'-diphosphate phosphotransferase | ATP + 2'-Deoxy-5-hydroxymethylcytidine-5'-diphosphate <=> ADP + 2'-Deoxy-5-hydroxymethylcytidine-5'-triphosphate | cytosol | 2.7.4.6 | CP012938_1_3969 | -
ATP:UDP phosphotransferase | ATP + UDP <=> ADP + UTP | cytosol | 2.7.4.6 | CP012938_1_3969 | -
ATP:GDP phosphotransferase | ATP + GDP <=> ADP + GTP | cytosol | 2.7.4.6 | CP012938_1_3969 | -
ATP:nucleoside-diphosphate phosphotransferase | ATP + NDP <=> ADP + NTP | cytosol | 2.7.4.6 | CP012938_1_3969 | -
ATP:CDP phosphotransferase | ATP + CDP <=> ADP + CTP | cytosol | 2.7.4.6 | CP012938_1_3969 | -
ATP:IDP phosphotransferase | ATP + IDP <=> ADP + ITP | cytosol | 2.7.4.6 | CP012938_1_3969 | -
ATP:dAMP phosphotransferase | H+ + ATP + dAMP <=> ADP + dADP | cytosol | 2.7.4.3 | CP012938_1_4563 | -
ATP:dADP phosphotransferase | ATP + dADP <=> ADP + dATP | cytosol | 2.7.4.6 | CP012938_1_3969 | -
ATP:(d)GMP phosphotransferase | H+ + ATP + dGMP <=> ADP + dGDP | cytosol | 2.7.4.8 | CP012938_1_1924 | -
ATP:dGDP phosphotransferase | ATP + dGDP <=> ADP + dGTP | cytosol | 2.7.4.6 | CP012938_1_3969 | -
ATP:dTDP phosphotransferase | ATP + dTDP <=> ADP + TTP | cytosol | 2.7.4.6 | CP012938_1_3969 | -
ATP:dCDP phosphotransferase | ATP + dCDP <=> ADP + dCTP | cytosol | 2.7.4.6 | CP012938_1_3969 | -
ATP:dUDP phosphotransferase | ATP + dUDP <=> ADP + dUTP | cytosol | 2.7.4.6 | CP012938_1_3969 | -
ATP:dIDP phosphotransferase | ATP + dIDP <=> ADP + dITP | cytosol | 2.7.4.6 | CP012938_1_3969 | -
ATP:deoxynucleoside 5'-phosphotransferase | ATP + Deoxynucleoside <=> ADP + Deoxynucleoside 5'-phosphate | cytosol | 2.7.1.145, 2.7.1.21 | CP012938_1_2299 | -
ATP:deoxynucleoside-phosphate phosphotransferase | ATP + Deoxynucleoside phosphate <=> ADP + Deoxynucleoside diphosphate | cytosol | 2.7.4.25, 2.7.4.14, 2.7.4.13 | - | -

Genes: CP012938_1_3969, CP012938_1_4563, CP012938_1_1924, CP012938_1_2299